E. coli iJR904 (bioasp/meneco-pp): Citric Acid Cycle
Organism: an organism or community that the file does not name
7 reactions.
The model file names no subsystems; reactions are grouped by the subsystem or pathway that their identifiers have in BiGG, VMH, KEGG or MetaCyc, so a group may be only a fragment of its pathway.

reaction | equation | compartment | EC | gene rule | PMID
AKGDH: 2-Oxogluterate dehydrogenase | 2-Oxoglutarate + CoA + NAD+ -> CO2 + Succinyl-CoA + NADH | cytosol | 1.2.1.52, 1.2.4.2, 1.8.1.4 | - | -
SUCOAS: Succinyl-CoA synthetase (ADP-forming) | ATP C10H12N5O13P3 + CoA + Succinate <-> ADP C10H12N5O10P2 + Succinyl-CoA + Phosphate | cytosol | 6.2.1.5 | - | -
CITL: Citrate lyase | Citrate -> Acetate + Oxaloacetate | cytosol | 4.1.3.6 | - | -
MDH: Malate dehydrogenase | mal-L + NAD+ <-> H+ + Oxaloacetate + NADH | cytosol | 1.1.1.299, 1.1.1.37 | - | -
MDH2: Malate dehydrogenase (ubiquinone 8 as acceptor) | mal-L + Ubiquinone-8 -> Ubiquinol-8 + Oxaloacetate | cytosol | - | - | -
FRD2: Fumarate reductase | Fumarate + Menaquinol 8 -> Succinate + Menaquinone 8 | cytosol | - | - | -
MDH3: Malate dehydrogenase (menaquinone 8 as acceptor) | mal-L + Menaquinone 8 -> Menaquinol 8 + Oxaloacetate | cytosol | - | - | -